Terpenoid backbone biosynthesis in an organism or community that the file does not name
Subsystem of 2014_09_19_dead (marichards/methanococcus), a genome-scale metabolic model of an organism or community that the file does not name. It holds 10 reactions and 5 genes.
The model file names no subsystems; reactions are grouped by the subsystem or pathway that their identifiers have in BiGG, VMH, KEGG or MetaCyc, so a group may be only a fragment of its pathway.

- 3 PPi + all-trans-Hexaprenyl_diphosphate → 3 Isopentenyldiphosphate + Farnesyldiphosphate in the cytosol. Hexaprenyl-pyrophosphate-synthase (EC 2.5.1.83), no gene assigned.
- Isopentenyldiphosphate + Farnesyldiphosphate → PPi + Geranylgeranyl_diphosphate in the cytosol. trans,trans-Farnesyl-diphosphate:isopentenyl-diphosphate (EC 2.5.1.29), encoded by mmp0045.
- Isopentenyldiphosphate + Geranyldiphosphate ⇌ PPi + Farnesyldiphosphate in the cytosol. Geranyl-diphosphate:isopentenyl-diphosphate geranyltrans-transferase (EC 2.5.1.1, 2.5.1.10, 2.5.1.29), encoded by mmp0045 and mmp0045 and mmp0045.
- 7 Isopentenyldiphosphate + trans_trans_cis-Geranylgeranyl_diphosphate → 7 PPi + Bactoprenyl_diphosphate in the cytosol. di-trans,poly-cis-Decaprenyl-diphosphate:isopentenyl-diphosphate (EC 2.5.1.31), encoded by mmp1345.
- Isopentenyldiphosphate ⇌ DMAPP in the cytosol. Isopentenyl-diphosphate delta3-delta2-isomerase (EC 5.3.3.2), encoded by mmp0043.
- Isopentenyldiphosphate + DMAPP ⇌ PPi + Geranyldiphosphate in the cytosol. Dimethylallyl-diphosphate:isopentenyl-diphosphate (EC 2.5.1.1, 2.5.1.10, 2.5.1.29), encoded by mmp0045 and mmp0045 and mmp0045.
- 2 H + 2 NADPH + HMG-CoA → CoA + 2 NADP + Mevalonic_acid in the cytosol. (R)-Mevalonate:NADP+ oxidoreductase (CoA acylating) (EC 1.1.1.34), encoded by mmp0087.
- ATP + Mevalonic_acid ⇌ ADP + 5-phosphomevalonate in the cytosol. ATP:(R)-mevalonate 5-phosphotransferase (EC 2.7.1.36), encoded by mmp1335.
- ATP + 5-phosphomevalonate → ADP + 5-diphosphomevalonate in the cytosol. ATP:(R)-5-phosphomevalonate phosphotransferase (EC 2.7.4.2), encoded by mmp1335.
- ATP + 5-diphosphomevalonate → CO2 + Phosphate + ADP + Isopentenyldiphosphate in the cytosol. ATP:(R)-5-diphosphomevalonate carboxy-lyase (dehydrating) (EC 4.1.1.33), no gene assigned.

Genes: mmp0045, mmp1345, mmp1335, mmp0043, mmp0087